Vitamin B12 metabolism in Enterococcus faecalis str Symbioflor 1
Subsystem of AGORA2 Enterococcus faecalis str Symbioflor 1, a genome-scale metabolic model of Enterococcus faecalis str Symbioflor 1, version 2.01. It holds 12 reactions and 2 genes.

1. adenosylcobinamide amidohydrolase, EC 3.5.1.90
   adenosyl-cobyric acid + 1-Aminopropan-2-ol <=> Adenosyl cobinamide + H2O  (cytosol)
   Genes: WP_002358005.1
   MetaNetX MNXR81558

2. Adenosyl cobinamide kinase, EC 2.7.1.156
   Adenosyl cobinamide + ATP => Adenosyl cobinamide phosphate + ADP + H+  (cytosol)
   MetaNetX MNXR81559

3. Adenosyl cobinamide phosphate guanyltransferase, EC 2.7.1.156
   Adenosyl cobinamide phosphate + GTP + H+ => Adenosine-GDP-cobinamide + Diphosphate  (cytosol)
   MetaNetX MNXR356

4. Adenosylcobalamin 5-phosphate synthase, EC 3.1.3.73
   Adenosine-GDP-cobinamide + N1-(alpha-D-ribosyl)-5,6-dimethylbenzimidazole => Adenosylcobalamin + GMP + H+  (cytosol)
   MetaNetX MNXR81563

5. Cobinamide adenyltransferase, EC 2.5.1.17
   ATP + Cobinamide + H+ <=> Adenosyl cobinamide + triphosphate(5-)  (cytosol)
   MetaNetX MNXR81868

6. Oxygen Independent coproporphyrinogen-III oxidase, EC 1.3.99.22
   2 S-Adenosyl-L-methionine + Coproporphyrinogen III => 2 CO2 + 2 5-Deoxyadenosine + 2 L-methionine + Protoporphyrinogen IX  (cytosol)
   MetaNetX MNXR1273

7. protoporphyrinogen oxidase (anaerobic), EC 1.3.3.4
   3 Fumarate + Protoporphyrinogen IX => Protoporphyrin + 3 Succinate  (cytosol)
   MetaNetX MNXR69778

8. cob(I)yrinic acid a,c-diamide adenosyltransferase, EC 2.5.1.17
   ATP + Cob(I)yrinate a,c diamide + H+ => Adenosyl cobyrinate diamide + triphosphate(5-)  (cytosol)
   Genes: 1261557.3.1394_31.peg
   MetaNetX MNXR82082

9. alpha-ribazole 5-phosphate phosphatase, EC 3.1.3.-
   N1-(5-Phospho-alpha-D-ribosyl)-5,6-dimethylbenzimidazole + H2O => phosphate + N1-(alpha-D-ribosyl)-5,6-dimethylbenzimidazole  (cytosol)
   MetaNetX MNXR4671

10. uroporphyrinogen methyltransferase, EC 2.1.1.107
   2 S-Adenosyl-L-methionine + Uroporphyrinogen III => 2 S-Adenosyl-L-homocysteine + dihydrosirohydrochlorin + H+  (cytosol)
   MetaNetX MNXR5286

11. sirohydrochlorin dehydrogenase (NAD), EC 1.3.1.76, 2.1.1.107
   dihydrosirohydrochlorin + NAD+ => H+ + NADH + sirohydrochlorin  (cytosol)
   MetaNetX MNXR69898

12. sirohydrochlorin ferrochelatase, EC 2.1.1.107, 1.3.1.76, 4.99.1.4
   Fe2+ + sirohydrochlorin => 3 H+ + Siroheme  (cytosol)
   MetaNetX MNXR69900